One subsystem of Path2Models BMID000000141920, a genome-scale metabolic model of Salmonella typhimurium (strain 14028s / SGSC 2262): 6 reactions.
The model assigns no subsystems; reactions are grouped by the KEGG pathway of their KEGG reaction, so a group may be only a fragment of its pathway. Arrows are two-way because the pipeline did not curate directions.

1. 4,5:9,10-diseco-3-hydroxy-5,9,17-trioxoandrosta-1(10),2-diene-4-oate hydrolase ( (2Z,4Z)-2-hydroxyhexa-2,4-dienoate-forming), EC 3.7.1.17
   H2O + 3-Hydroxy-5,9,17-trioxo-4,5:9,10-disecoandrosta-1(10),2-dien-4-oate ⇌ H(+) + 2-Hydroxy-cis-hex-2,4-dienoate + 9,17-dioxo-1,2,3,4,10,19-hexanorandrostan-5-oate  (intracellular)
   KEGG R09883

2. 3,4-Dihydroxy-9,10-secoandrosta-1,3,5(10)-triene-9,17-dione:oxygen 4,5-oxidoreductase (decyclizing), EC 1.13.11.25
   H(+) + 3-Hydroxy-5,9,17-trioxo-4,5:9,10-disecoandrosta-1(10),2-dien-4-oate ⇌ 3,4-dihydroxy-9,10-secoandrosta-1,3,5(10)-triene-9,17-dione + dioxygen  (intracellular)
   KEGG R04597

3. 3-hydroxy-9,10-secoandrosta-1,3,5(10)-triene-9,17-dione,FMNH2:oxygen oxidoreductase, EC 1.14.14.12
   H(+) + H2O + 3,4-dihydroxy-9,10-secoandrosta-1,3,5(10)-triene-9,17-dione + flavin mononucleotide ⇌ FMNH2 + dioxygen + 3-hydroxy-9,10-secoandrosta-1,3,5(10)-triene-9,17-dione  (intracellular)
   KEGG R09819

4. R09885
   3-hydroxy-9,10-secoandrosta-1,3,5(10)-triene-9,17-dione ⇌ 9alpha-hydroxyandrosta-1,4-diene-3,17-dione  (intracellular)
   KEGG R09885

5. androsta-1,4-diene-3,17-dione,NADH:oxygen oxidoreductase (9alpha-hydroxylating), EC 1.14.13.142
   H2O + 9alpha-hydroxyandrosta-1,4-diene-3,17-dione + NAD(+) ⇌ H(+) + NADH(2-) + androsta-1,4-diene-3,17-dione + dioxygen  (intracellular)
   KEGG R09860

6. androstenedione:acceptor Delta1-oxidoreductase, EC 1.3.99.4
   androstenedione + an oxidized electron acceptor ⇌ AH2 + androsta-1,4-diene-3,17-dione  (intracellular)
   KEGG R09884

Subsystem: Steroid degradation